Metabolic pathways - Montipora foliosa (part 3 of 8)
KEGG pathway mfoo01100
Organism: Montipora foliosa (Eukaryotes > Animals > other Eumetazoa > Cnidarians)
Genes are placed on KEGG's reference pathway by orthology. The organism may not use every step.
Only part of this genome's gene assignments is listed here.

Guanine ribonucleotide degradation, GMP => Urate (module M00959, complete in this genome)
2. Guanosine <=> Guanine. Guanosine + Orthophosphate <=> Guanine + alpha-D-Ribose 1-phosphate (R02147, EC 2.4.2.1). Catalysed by purine-nucleoside phosphorylase: 137983259; purine-nucleoside/S-methyl-5'-thioadenosine phosphorylase / adenosine deaminase: 137977753.
3. Guanine <=> Xanthine. Guanine + H2O <=> Xanthine + Ammonia (R01676, EC 3.5.4.3). Catalysed by guanine deaminase: 138008259.
4. Xanthine <=> Urate. Reaction R02103 (137999921), as in step 7 of module M00958. Alternatively: Reaction R02107 (137999921), as in step 7 of module M00958.

Pyrimidine degradation, uracil => beta-alanine, thymine => 3-aminoisobutanoate (module M00046, complete in this genome)
1. Uracil <=> 5,6-Dihydrouracil. 5,6-Dihydrouracil + NADP+ <=> Uracil + NADPH + H+ (R00978, EC 1.3.1.2). Catalysed by dihydropyrimidine dehydrogenase (NADP+): 137973953.
2. 5,6-Dihydrouracil <=> 3-Ureidopropionate. 5,6-Dihydrouracil + H2O <=> 3-Ureidopropionate (R02269, EC 3.5.2.2). Catalysed by dihydropyrimidinase: 138002832.
3. 3-Ureidopropionate <=> beta-Alanine. Reaction R00905.
4. New starting compound: Thymine <=> (R)-5,6-Dihydrothymine. (R)-5,6-Dihydrothymine + NADP+ <=> Thymine + NADPH + H+ (R01415, EC 1.3.1.2). Catalysed by dihydropyrimidine dehydrogenase (NADP+): 137973953.
5. (R)-5,6-Dihydrothymine <=> (R)-3-Ureidoisobutyrate. (R)-5,6-Dihydrothymine + H2O <=> (R)-3-Ureidoisobutyrate (R03055, EC 3.5.2.2). Catalysed by dihydropyrimidinase: 138002832.
6. (R)-3-Ureidoisobutyrate <=> (R)-3-Amino-2-methylpropanoate. Reaction R04666.

Adenine ribonucleotide biosynthesis, IMP => ADP,ATP (module M00049, complete in this genome)
1. IMP <=> N6-(1,2-Dicarboxyethyl)-AMP. GTP + IMP + L-Aspartate <=> GDP + Orthophosphate + N6-(1,2-Dicarboxyethyl)-AMP (R01135, EC 6.3.4.4). Catalysed by adenylosuccinate synthase: 137979140.
2. N6-(1,2-Dicarboxyethyl)-AMP <=> AMP. N6-(1,2-Dicarboxyethyl)-AMP <=> Fumarate + AMP (R01083, EC 4.3.2.2). Catalysed by adenylosuccinate lyase: 137969776, 137972013.
3. AMP => ADP. ATP + AMP <=> 2 ADP (R00127, EC 2.7.4.3). Catalysed by adenylate kinase: 137992143; adenylate/nucleoside-diphosphate kinase: 137996828. Alternatively: Nucleoside triphosphate + AMP <=> NDP + ADP (R00333, EC 2.7.4.10). Catalysed by nucleoside-triphosphate--adenylate kinase: 137973875.
4. ADP <=> ATP. ATP + NDP <=> ADP + Nucleoside triphosphate (R00331, EC 2.7.4.6). Catalysed by nucleoside-diphosphate kinase: 137983169; adenylate/nucleoside-diphosphate kinase: 137996828.

Inositol phosphate metabolism, PI=> PIP2 => Ins(1,4,5)P3 => Ins(1,3,4,5)P4 (module M00130, complete in this genome)
1. 1-Phosphatidyl-D-myo-inositol <=> 1-Phosphatidyl-1D-myo-inositol 4-phosphate. ATP + 1-Phosphatidyl-D-myo-inositol <=> ADP + 1-Phosphatidyl-1D-myo-inositol 4-phosphate (R03361, EC 2.7.1.67). Catalysed by phosphatidylinositol 4-kinase A: 137973781; phosphatidylinositol 4-kinase type 2: 138006227; phosphatidylinositol 4-kinase B: 137992950.
2. 1-Phosphatidyl-1D-myo-inositol 4-phosphate <=> 1-Phosphatidyl-D-myo-inositol 4,5-bisphosphate. ATP + 1-Phosphatidyl-1D-myo-inositol 4-phosphate <=> ADP + 1-Phosphatidyl-D-myo-inositol 4,5-bisphosphate (R03469, EC 2.7.1.68). Catalysed by 1-phosphatidylinositol-4-phosphate 5-kinase: 138008300.
3. 1-Phosphatidyl-D-myo-inositol 4,5-bisphosphate <=> D-myo-Inositol 1,4,5-trisphosphate. 1-Phosphatidyl-D-myo-inositol 4,5-bisphosphate + H2O <=> D-myo-Inositol 1,4,5-trisphosphate + 1,2-Diacyl-sn-glycerol (R03435, EC 3.1.4.11). Catalysed by phosphatidylinositol phospholipase C, gamma-1: 137998646; phosphatidylinositol phospholipase C, delta: 137970208; phosphatidylinositol phospholipase C, beta: 137984943; phosphatidylinositol phospholipase C, eta: 137997569.
4. D-myo-Inositol 1,4,5-trisphosphate <=> 1D-myo-Inositol 1,3,4,5-tetrakisphosphate. ATP + D-myo-Inositol 1,4,5-trisphosphate <=> ADP + 1D-myo-Inositol 1,3,4,5-tetrakisphosphate (R03433, EC 2.7.1.127). Catalysed by 1D-myo-inositol-triphosphate 3-kinase: 137978768.

Inositol phosphate metabolism, Ins(1,3,4,5)P4 => Ins(1,3,4)P3 => myo-inositol (module M00131, complete in this genome)
1. 1D-myo-Inositol 1,3,4,5-tetrakisphosphate <=> 1D-myo-Inositol 1,3,4-trisphosphate. 1D-myo-Inositol 1,3,4,5-tetrakisphosphate + H2O <=> 1D-myo-Inositol 1,3,4-trisphosphate + Orthophosphate (R03430, EC 3.1.3.56). Catalysed by inositol polyphosphate 5-phosphatase INPP5A: 138006305; inositol polyphosphate 5-phosphatase INPP5J/K: 137974740.
2. 1D-myo-Inositol 1,3,4-trisphosphate <=> D-myo-Inositol 3,4-bisphosphate. 1D-myo-Inositol 1,3,4-trisphosphate + H2O <=> D-myo-Inositol 3,4-bisphosphate + Orthophosphate (R03427, EC 3.1.3.57). Catalysed by inositol polyphosphate 1-phosphatase: 138012532.
3. D-myo-Inositol 3,4-bisphosphate <=> 1D-myo-Inositol 3-phosphate. D-myo-Inositol 3,4-bisphosphate + H2O <=> 1D-myo-Inositol 3-phosphate + Orthophosphate (R04372, EC 3.1.3.66). Catalysed by inositol polyphosphate-4-phosphatase: 137999610.
4. 1D-myo-Inositol 3-phosphate <=> myo-Inositol. 1D-myo-Inositol 3-phosphate + H2O <=> myo-Inositol + Orthophosphate (R01187, EC 3.1.3.25). Catalysed by myo-inositol-1(or 4)-monophosphatase: 137996847.

Histidine degradation, histidine => N-formiminoglutamate => glutamate (module M00045, complete in this genome)
1. L-Histidine <=> Urocanate. L-Histidine <=> Urocanate + Ammonia (R01168, EC 4.3.1.3). Catalysed by histidine ammonia-lyase: 138006616.
2. Urocanate <=> 4-Imidazolone-5-propanoate. 4-Imidazolone-5-propanoate <=> Urocanate + H2O (R02914, EC 4.2.1.49). Catalysed by urocanate hydratase: 138006615.
3. 4-Imidazolone-5-propanoate <=> N-Formimino-L-glutamate. 4-Imidazolone-5-propanoate + H2O <=> N-Formimino-L-glutamate (R02288, EC 3.5.2.7). Catalysed by imidazolonepropionase: 137971098.
4. N-Formimino-L-glutamate <=> N-Formyl-L-glutamate. Reaction R02286.
5. N-Formyl-L-glutamate <=> L-Glutamate. Reaction R00525.
  Alternative to steps 4-5: N-Formimino-L-glutamate <=> L-Glutamate. 5-Formiminotetrahydrofolate + L-Glutamate <=> Tetrahydrofolate + N-Formimino-L-glutamate (R02287, EC 2.1.2.5). Catalysed by glutamate formiminotransferase / formiminotetrahydrofolate cyclodeaminase: 138012759.

Sphingosine biosynthesis (module M00099, complete in this genome)
1. Palmitoyl-CoA <=> 3-Dehydrosphinganine. Palmitoyl-CoA + L-Serine <=> 3-Dehydrosphinganine + CoA + CO2 (R01281, EC 2.3.1.50). Catalysed by serine palmitoyltransferase: 137991979.
2. 3-Dehydrosphinganine <=> Sphinganine. Sphinganine + NADP+ <=> 3-Dehydrosphinganine + NADPH + H+ (R02978, EC 1.1.1.102). Catalysed by 3-dehydrosphinganine reductase: 137988058.
3. Sphinganine <=> Dihydroceramide. Acyl-CoA + Sphinganine <=> CoA + Dihydroceramide (R06517, EC 2.3.1.291, 2.3.1.299). Catalysed by sphingoid base N-stearoyltransferase: 138007976; sphingoid base N-palmitoyltransferase: 137967603.
4. Dihydroceramide <=> N-Acylsphingosine. Reaction R06519.
5. N-Acylsphingosine <=> Sphingosine. N-Acylsphingosine + H2O <=> Fatty acid + Sphingosine (R01494, EC 3.5.1.23). Catalysed by alkaline ceramidase: 137992312; acid ceramidase: 138000210.

Glycine cleavage system (module M00621, complete in this genome)
1. Glycine + Lipoylprotein <=> [Protein]-S8-aminomethyldihydrolipoyllysine + CO2 (R03425, EC 1.4.4.2). Catalysed by glycine cleavage system P protein (glycine dehydrogenase): 137973693.
2. [Protein]-S8-aminomethyldihydrolipoyllysine + Tetrahydrofolate <=> Dihydrolipoylprotein + 5,10-Methylenetetrahydrofolate + Ammonia (R04125, EC 2.1.2.10). Catalysed by glycine cleavage system T protein (aminomethyltransferase): 138011838.
3. Dihydrolipoylprotein <=> Lipoylprotein. Dihydrolipoylprotein + NAD+ <=> Lipoylprotein + NADH + H+ (R03815, EC 1.8.1.4). Catalysed by dihydrolipoyl dehydrogenase: 138000163.
4. From the substrate of step 2: Glycine + Tetrahydrofolate <=> Ammonia + 5,10-Methylenetetrahydrofolate. Glycine + Tetrahydrofolate + NAD+ <=> 5,10-Methylenetetrahydrofolate + Ammonia + CO2 + NADH + H+ (R01221, EC 1.4.1.27). Catalysed by glycine cleavage system P protein (glycine dehydrogenase): 137973693; dihydrolipoyl dehydrogenase: 138000163; glycine cleavage system T protein (aminomethyltransferase): 138011838; glycine cleavage system H protein: 137997788.

Galactose degradation, Leloir pathway, galactose => alpha-D-glucose-1P (module M00632, complete in this genome)
1. D-Galactose <=> alpha-D-Galactose (R10619, EC 5.1.3.3). Catalysed by aldose 1-epimerase: 137980163.
2. alpha-D-Galactose <=> alpha-D-Galactose 1-phosphate. ATP + alpha-D-Galactose <=> ADP + alpha-D-Galactose 1-phosphate (R01092, EC 2.7.1.6). Catalysed by galactokinase: 137972052.
3. alpha-D-Galactose 1-phosphate + UDP-glucose <=> UDP-alpha-D-galactose + D-Glucose 1-phosphate. UDP-glucose + alpha-D-Galactose 1-phosphate <=> D-Glucose 1-phosphate + UDP-alpha-D-galactose (R00955, EC 2.7.7.12). Catalysed by UDPglucose--hexose-1-phosphate uridylyltransferase: 137992612.
4. UDP-alpha-D-galactose <=> UDP-glucose. UDP-glucose <=> UDP-alpha-D-galactose (R00291, EC 5.1.3.2). Catalysed by UDP-glucose 4-epimerase: 137975969.

Sulfoglycolipids biosynthesis, ceramide/1-alkyl-2-acylglycerol => sulfatide/seminolipid (module M00067, complete in this genome)
1. N-Acylsphingosine <=> Galactosylceramide. UDP-alpha-D-galactose + N-Acylsphingosine <=> UDP + Galactosylceramide (R01500, EC 2.4.1.47). Catalysed by ceramide galactosyltransferase: 138005666.
2. Galactosylceramide <=> Sulfatide. 3'-Phosphoadenylyl sulfate + Galactosylceramide <=> Adenosine 3',5'-bisphosphate + Sulfatide (R04017, EC 2.8.2.11). Catalysed by galactosylceramide sulfotransferase: 137974689, 137997285.
3. New starting compound: 1-Alkyl-2-acylglycerol <=> Galactosyl-1-alkyl-2-acylglycerol. 1-Alkyl-2-acylglycerol + UDP-alpha-D-galactose <=> Galactosyl-1-alkyl-2-acylglycerol + UDP (R10804, EC 2.4.1.47). Catalysed by ceramide galactosyltransferase: 138005666.
4. Galactosyl-1-alkyl-2-acylglycerol <=> Seminolipid. 3'-Phosphoadenylyl sulfate + Galactosyl-1-alkyl-2-acylglycerol <=> Adenosine 3',5'-bisphosphate + Seminolipid (R10805, EC 2.8.2.11). Catalysed by galactosylceramide sulfotransferase: 137974689, 137997285.

Fatty acid biosynthesis, initiation (module M00082, complete in this genome)
1. Acetyl-CoA <=> Malonyl-CoA. ATP + Acetyl-CoA + HCO3- <=> ADP + Orthophosphate + Malonyl-CoA (R00742, EC 6.4.1.2). Catalysed by acetyl-CoA carboxylase / biotin carboxylase 1: 138008089.
2. Malonyl-CoA <=> Malonyl-[acyl-carrier protein]. Malonyl-CoA + Acyl-carrier protein <=> CoA + Malonyl-[acyl-carrier protein] (R01626, EC 2.3.1.39, 2.3.1.85). Catalysed by [acyl-carrier-protein] S-malonyltransferase: 137992426; fatty acid synthase, animal type: 137969865.
3. From the substrate of step 1: Acetyl-CoA <=> Acetyl-[acyl-carrier protein]. Acetyl-CoA + Acyl-carrier protein <=> CoA + Acetyl-[acyl-carrier protein] (R01624, EC 2.3.1.85). Catalysed by fatty acid synthase, animal type: 137969865.
4. Acetyl-[acyl-carrier protein] + Malonyl-[acyl-carrier protein] <=> Acetoacetyl-[acp]. Reaction R04355 (137969865, 137967627), as in step 1 of module M00083.

Triacylglycerol biosynthesis (module M00089, complete in this genome)
1. sn-Glycerol 3-phosphate <=> 1-Acyl-sn-glycerol 3-phosphate. sn-Glycerol 3-phosphate + Acyl-CoA <=> 1-Acyl-sn-glycerol 3-phosphate + CoA (R00851, EC 2.3.1.15). Catalysed by glycerol-3-phosphate O-acyltransferase 1/2: 138007271.
2. 1-Acyl-sn-glycerol 3-phosphate <=> Phosphatidate. Phosphatidate + CoA <=> 1-Acyl-sn-glycerol 3-phosphate + Acyl-CoA (R02241, EC 2.3.1.51). Catalysed by lysophosphatidate acyltransferase: 137993476; lysocardiolipin and lysophospholipid acyltransferase: 137979547; lysophospholipid acyltransferase 1/2: 138004465; lysophosphatidic acid acyltransferase / lysophosphatidylinositol acyltransferase: 137996415; lysophosphatidiate acyltransferase: 137976290.
3. Phosphatidate <=> 1,2-Diacyl-sn-glycerol. Phosphatidate + H2O <=> 1,2-Diacyl-sn-glycerol + Orthophosphate (R02239, EC 3.1.3.4). Catalysed by phospholipid phosphatase: 137973110, 137973114, 137973469; phosphatidate phosphatase LPIN: 138003817.
4. 1,2-Diacyl-sn-glycerol <=> Triacylglycerol. Triacylglycerol + CoA <=> 1,2-Diacyl-sn-glycerol + Acyl-CoA (R02251, EC 2.3.1.20). Catalysed by diacylglycerol O-acyltransferase 1: 137990751; diacylglycerol O-acyltransferase 2: 137983918.

UDP-GlcNAc biosynthesis, eukaryotes, Fru-6P => UDP-GlcNAc (module M00892, complete in this genome)
1. D-Fructose 6-phosphate <=> D-Glucosamine 6-phosphate. L-Glutamine + D-Fructose 6-phosphate <=> L-Glutamate + D-Glucosamine 6-phosphate (R00768, EC 2.6.1.16). Catalysed by glutamine---fructose-6-phosphate transaminase (isomerizing): 138007244.
2. D-Glucosamine 6-phosphate <=> N-Acetyl-D-glucosamine 6-phosphate. Acetyl-CoA + D-Glucosamine 6-phosphate <=> CoA + N-Acetyl-D-glucosamine 6-phosphate (R02058, EC 2.3.1.4). Catalysed by glucosamine-phosphate N-acetyltransferase: 137978394.
3. N-Acetyl-D-glucosamine 6-phosphate <=> N-Acetyl-alpha-D-glucosamine 1-phosphate (R08193, EC 5.4.2.3). Catalysed by phosphoacetylglucosamine mutase: 137992416.
4. N-Acetyl-alpha-D-glucosamine 1-phosphate <=> UDP-N-acetyl-alpha-D-glucosamine. UTP + N-Acetyl-alpha-D-glucosamine 1-phosphate <=> Diphosphate + UDP-N-acetyl-alpha-D-glucosamine (R00416, EC 2.7.7.23). Catalysed by UDP-N-acetylglucosamine/UDP-N-acetylgalactosamine diphosphorylase: 138000766.

C10-C20 isoprenoid biosynthesis, non-plant eukaryotes (module M00367, complete in this genome)
1. Dimethylallyl diphosphate + Isopentenyl diphosphate <=> Geranyl diphosphate. Dimethylallyl diphosphate + Isopentenyl diphosphate <=> Diphosphate + Geranyl diphosphate (R01658, EC 2.5.1.1). Catalysed by farnesyl diphosphate synthase: 138000620; geranylgeranyl diphosphate synthase, type III: 138004132.
2. Geranyl diphosphate + Isopentenyl diphosphate <=> trans,trans-Farnesyl diphosphate. Geranyl diphosphate + Isopentenyl diphosphate <=> Diphosphate + trans,trans-Farnesyl diphosphate (R02003, EC 2.5.1.10). Catalysed by farnesyl diphosphate synthase: 138000620; geranylgeranyl diphosphate synthase, type III: 138004132.
3. trans,trans-Farnesyl diphosphate + Isopentenyl diphosphate <=> Geranylgeranyl diphosphate. trans,trans-Farnesyl diphosphate + Isopentenyl diphosphate <=> Diphosphate + Geranylgeranyl diphosphate (R02061, EC 2.5.1.29). Catalysed by geranylgeranyl diphosphate synthase, type III: 138004132.

Glycosaminoglycan biosynthesis, heparan sulfate backbone (module M00059, complete in this genome)
1. (Gal)2 (GlcA)1 (Xyl)1 (Ser)1 <=> (Gal)2 (GlcA)1 (GlcNAc)1 (Xyl)1 (Ser)1. UDP-N-acetyl-D-glucosamine + G00157 <=> UDP + G00162 (R05930, EC 2.4.1.223). Catalysed by alpha-1,4-N-acetylglucosaminyltransferase EXTL3: 138003819.
2. (Gal)2 (GlcA)1 (GlcNAc)1 (Xyl)1 (Ser)1 <=> (Gal)2 (GlcA)2 (GlcNAc)1 (Xyl)1 (Ser)1. UDP-D-glucuronate + G00162 <=> UDP + G00163 (R05935, EC 2.4.1.225). Catalysed by glucuronyl/N-acetylglucosaminyl transferase EXT1: 138004449; glucuronyl/N-acetylglucosaminyl transferase EXT2: 138007574.
3. (Gal)2 (GlcA)2 (GlcNAc)1 (Xyl)1 (Ser)1 <=> (Gal)2 (GlcA)2 (GlcNAc)2 (Xyl)1 (Ser)1. UDP-N-acetyl-D-glucosamine + G00163 <=> UDP + G00164 (R05936, EC 2.4.1.224). Catalysed by alpha-1,4-N-acetylglucosaminyltransferase EXTL3: 138003819.

Acylglycerol degradation (module M00098, complete in this genome)
1. Triacylglycerol <=> 1,2-Diacyl-sn-glycerol. Triacylglycerol + H2O <=> 1,2-Diacyl-sn-glycerol + Fatty acid (R02250, EC 3.1.1.3). Catalysed by patatin-like phospholipase domain-containing protein 3: 137970448, 137970593; pancreatic triacylglycerol lipase: 138000590, 138000602; pancreatic lipase-related protein 1: 137973247.
2. 1,2-Diacyl-sn-glycerol <=> 1-Acylglycerol. 1,2-Diacyl-sn-glycerol + H2O <=> 1-Acylglycerol + Fatty acid (R02687, EC 3.1.1.3). Catalysed by patatin-like phospholipase domain-containing protein 3: 137970448, 137970593; pancreatic triacylglycerol lipase: 138000590, 138000602; pancreatic lipase-related protein 1: 137973247.
3. 1-Acylglycerol <=> Glycerol. 1-Acylglycerol + H2O <=> Glycerol + Fatty acid (R01351, EC 3.1.1.23). Catalysed by abhydrolase domain-containing protein 16A: 137984874.

Propanoyl-CoA metabolism, propanoyl-CoA => succinyl-CoA (module M00741, complete in this genome)
1. Propanoyl-CoA <=> (S)-Methylmalonyl-CoA. ATP + Propanoyl-CoA + HCO3- <=> ADP + Orthophosphate + (S)-Methylmalonyl-CoA (R01859, EC 6.4.1.3). Catalysed by propionyl-CoA carboxylase alpha subunit: 137983063; propionyl-CoA carboxylase beta subunit: 137982248.
2. (S)-Methylmalonyl-CoA <=> (R)-Methylmalonyl-CoA. (R)-Methylmalonyl-CoA <=> (S)-Methylmalonyl-CoA (R02765, EC 5.1.99.1). Catalysed by methylmalonyl-CoA/ethylmalonyl-CoA epimerase: 137991991.
3. (R)-Methylmalonyl-CoA <=> Succinyl-CoA (R00833, EC 5.4.99.2). Catalysed by methylmalonyl-CoA mutase: 138012857.

Betaine biosynthesis, choline => betaine (module M00555, complete in this genome)
1. Choline <=> Betaine aldehyde. Choline + Acceptor <=> Betaine aldehyde + Reduced acceptor (R01025, EC 1.1.99.1). Catalysed by choline dehydrogenase: 137971276.
2. Betaine aldehyde <=> Betaine. Betaine aldehyde + NAD+ + H2O <=> Betaine + NADH + 2 H+ (R02565, EC 1.2.1.8). Catalysed by aldehyde dehydrogenase family 7 member A1: 137992812. Alternatively: Betaine aldehyde + NADP+ + H2O <=> Betaine + NADPH + 2 H+ (R02566, EC 1.2.1.8). Catalysed by aldehyde dehydrogenase family 7 member A1: 137992812.

Phosphatidylcholine (PC) biosynthesis, choline => PC (module M00090, complete in this genome)
1. Choline <=> Choline phosphate. ATP + Choline <=> ADP + Choline phosphate (R01021, EC 2.7.1.32). Catalysed by choline/ethanolamine kinase: 137972128.
2. Choline phosphate <=> CDP-choline. CTP + Choline phosphate <=> Diphosphate + CDP-choline (R01890, EC 2.7.7.15). Catalysed by choline-phosphate cytidylyltransferase: 137983012.
3. CDP-choline <=> Phosphatidylcholine. CDP-choline + 1,2-Diacyl-sn-glycerol <=> CMP + Phosphatidylcholine (R01321, EC 2.7.8.2). Catalysed by choline/ethanolamine phosphotransferase: 137970333.

Phosphatidylcholine (PC) biosynthesis, PE => PC (module M00091, complete in this genome)
1. Phosphatidylethanolamine <=> Phosphatidyl-N-methylethanolamine. S-Adenosyl-L-methionine + Phosphatidylethanolamine <=> S-Adenosyl-L-homocysteine + Phosphatidyl-N-methylethanolamine (R02056, EC 2.1.1.17). Catalysed by phosphatidylethanolamine/phosphatidyl-N-methylethanolamine N-methyltransferase: 138007510.
2. Phosphatidyl-N-methylethanolamine <=> Phosphatidyl-N-dimethylethanolamine. S-Adenosyl-L-methionine + Phosphatidyl-N-methylethanolamine <=> S-Adenosyl-L-homocysteine + Phosphatidyl-N-dimethylethanolamine (R03424, EC 2.1.1.71). Catalysed by phosphatidylethanolamine/phosphatidyl-N-methylethanolamine N-methyltransferase: 138007510.
3. Phosphatidyl-N-dimethylethanolamine <=> Phosphatidylcholine. S-Adenosyl-L-methionine + Phosphatidyl-N-dimethylethanolamine <=> S-Adenosyl-L-homocysteine + Phosphatidylcholine (R01320, EC 2.1.1.71). Catalysed by phosphatidylethanolamine/phosphatidyl-N-methylethanolamine N-methyltransferase: 138007510.

Phosphatidylethanolamine (PE) biosynthesis, ethanolamine => PE (module M00092, complete in this genome)
1. Ethanolamine <=> Ethanolamine phosphate. ATP + Ethanolamine <=> ADP + Ethanolamine phosphate (R01468, EC 2.7.1.82). Catalysed by ethanolamine kinase: 137969618; choline/ethanolamine kinase: 137972128.
2. Ethanolamine phosphate <=> CDP-ethanolamine. CTP + Ethanolamine phosphate <=> Diphosphate + CDP-ethanolamine (R02038, EC 2.7.7.14). Catalysed by ethanolamine-phosphate cytidylyltransferase: 137974716.
3. CDP-ethanolamine <=> Phosphatidylethanolamine. CDP-ethanolamine + 1,2-Diacyl-sn-glycerol <=> CMP + Phosphatidylethanolamine (R02057, EC 2.7.8.1). Catalysed by ethanolaminephosphotransferase: 137976107; choline/ethanolamine phosphotransferase: 137970333.

Glycogen biosynthesis, glucose-1P => glycogen/starch (module M00854, complete in this genome)
1. D-Glucose 1-phosphate <=> UDP-glucose. Reaction R00289 (137979508), as in step 1 of module M00129.
2. UDP-glucose <=> Amylose. UDP-glucose + Amylose <=> UDP + Amylose (R00292, EC 2.4.1.11). Catalysed by glycogen synthase: 137970493; glycogenin: 138003145.
3. From the substrate of step 1: D-Glucose 1-phosphate <=> ADP-glucose. Reaction R00948.
4. ADP-glucose <=> Amylose. Reaction R02421.
5. Amylose <=> Starch (R02110, EC 2.4.1.18). Catalysed by 1,4-alpha-glucan branching enzyme: 138006845.

Lipoic acid biosynthesis, animals and bacteria, octanoyl-ACP => dihydrolipoyl-H => dihydrolipoyl-E2 (module M00883, complete in this genome)
1. Octanoyl-[acp] <=> [Glycine cleavage system H]-N6-octanoyl-L-lysine. Octanoyl-[acp] + Glycine cleavage system H <=> [Glycine cleavage system H]-N6-octanoyl-L-lysine + Acyl-carrier protein (R12428, EC 2.3.1.181). Catalysed by lipoyl(octanoyl) transferase 2: 137986687.
2. [Glycine cleavage system H]-N6-octanoyl-L-lysine <=> Dihydrolipoylprotein. [Glycine cleavage system H]-N6-octanoyl-L-lysine + [Fe-S] cluster scaffold protein carrying a [4Fe-4S]2+ cluster + 2 S-Adenosyl-L-methionine + 2 Reduced [2Fe-2S] ferredoxin + 8 H+ <=> Dihydrolipoylprotein + [Fe-S] cluster scaffold protein + 2 Hydrogen sulfide + 4 Fe2+ + 2 L-Methionine + 2 5'-Deoxyadenosine + 2 Oxidized [2Fe-2S] ferredoxin (R12424, EC 2.8.1.8). Catalysed by lipoyl synthase: 138000566.
3. Dihydrolipoylprotein <=> Enzyme N6-(dihydrolipoyl)lysine. Dihydrolipoylprotein + Lipoyl-carrier protein E2 <=> Glycine cleavage system H + Enzyme N6-(dihydrolipoyl)lysine (R12432, EC 2.3.1.204). Catalysed by lipoyltransferase 1: 137970136.

Betaine metabolism, animals, betaine => glycine (module M00974, complete in this genome)
1. Betaine <=> N,N-Dimethylglycine. Betaine + L-Homocysteine <=> N,N-Dimethylglycine + L-Methionine (R02821, EC 2.1.1.5). Catalysed by betaine-homocysteine S-methyltransferase: 137985217.
2. N,N-Dimethylglycine <=> Sarcosine. N,N-Dimethylglycine + Tetrahydrofolate + Electron-transferring flavoprotein <=> Sarcosine + 5,10-Methylenetetrahydrofolate + Reduced electron-transferring flavoprotein (R01565, EC 1.5.8.4). Catalysed by dimethylglycine dehydrogenase: 137992111.
3. Sarcosine <=> Glycine. Sarcosine + Tetrahydrofolate + Electron-transferring flavoprotein <=> Glycine + 5,10-Methylenetetrahydrofolate + Reduced electron-transferring flavoprotein (R00611, EC 1.5.8.3). Catalysed by sarcosine dehydrogenase: 137985479.

GPI-anchor remodeling (module M00983, complete in this genome)
1. C22970 <=> C22971. C22970 + H2O <=> C22971 + Hexadecanoic acid (R13398, EC 3.-.-.-). Catalysed by GPI inositol-deacylase: 137968124.
2. C22971 <=> C22963. C22971 + H2O <=> C22963 + Ethanolamine phosphate (R13399, EC 3.1.-.-). Catalysed by ethanolamine phosphate phosphodiesterase: 137992661.
3. C22963 <=> C22964. C22963 + H2O <=> C22964 + Unsaturated fatty acid (R13394, EC 3.1.1.-). Catalysed by post-GPI attachment to proteins factor 3: 138013270.
4. C22964 <=> C22965. Reaction R13396.

GABA biosynthesis, eukaryotes, putrescine => GABA (module M00135, complete in this genome)
1. Putrescine <=> N-Acetylputrescine. Reaction R01156.
2. N-Acetylputrescine <=> N4-Acetylaminobutanal. N-Acetylputrescine + H2O + Oxygen <=> N4-Acetylaminobutanal + Ammonia + Hydrogen peroxide (R04025, EC 1.4.3.4). Catalysed by monoamine oxidase: 137978445.
3. N4-Acetylaminobutanal <=> 4-Acetamidobutanoate. N4-Acetylaminobutanal + NAD+ + H2O <=> 4-Acetamidobutanoate + NADH + H+ (R05050, EC 1.2.1.3). Catalysed by aldehyde dehydrogenase family 9 member A1: 137993075; aldehyde dehydrogenase family 7 member A1: 137992812.
4. 4-Acetamidobutanoate <=> 4-Aminobutanoate. Reaction R01987.

Glycosaminoglycan biosynthesis, chondroitin sulfate backbone (module M00058, complete in this genome)
1. (Gal)2 (GlcA)1 (Xyl)1 (Ser)1 <=> (Gal)2 (GalNAc)1 (GlcA)1 (Xyl)1 (Ser)1. Reaction R05929.
2. (Gal)2 (GalNAc)1 (GlcA)1 (Xyl)1 (Ser)1 <=> (Gal)2 (GalNAc)1 (GlcA)2 (Xyl)1 (Ser)1. UDP-D-glucuronate + G00158 <=> UDP + G00159 (R05931, EC 2.4.1.226). Catalysed by chondroitin polymerizing factor: 137968048.
3. (Gal)2 (GalNAc)1 (GlcA)2 (Xyl)1 (Ser)1 <=> (Gal)2 (GalNAc)2 (GlcA)2 (Xyl)1 (Ser)1. UDP-N-acetyl-D-galactosamine + G00159 <=> UDP + G00160 (R05932, EC 2.4.1.175). Catalysed by chondroitin polymerizing factor: 137968048.

Proline biosynthesis, glutamate => proline (module M00015, complete in this genome)
1. L-Glutamate <=> L-Glutamyl 5-phosphate. ATP + L-Glutamate <=> ADP + L-Glutamyl 5-phosphate (R00239, EC 2.7.2.11). Catalysed by delta-1-pyrroline-5-carboxylate synthetase: 138007091.
2. L-Glutamyl 5-phosphate <=> L-Glutamate 5-semialdehyde. L-Glutamate 5-semialdehyde + Orthophosphate + NADP+ <=> L-Glutamyl 5-phosphate + NADPH + H+ (R03313, EC 1.2.1.41). Catalysed by delta-1-pyrroline-5-carboxylate synthetase: 138007091.
3. L-Glutamate 5-semialdehyde <=> (S)-1-Pyrroline-5-carboxylate. L-Glutamate 5-semialdehyde <=> (S)-1-Pyrroline-5-carboxylate + H2O (R03314). Non-enzymatic.
4. (S)-1-Pyrroline-5-carboxylate <=> L-Proline. Reaction R01251.

Sphingosine degradation (module M00100, complete in this genome)
1. Sphingosine <=> Sphingosine 1-phosphate. Sphingosine + ATP <=> Sphingosine 1-phosphate + ADP (R01926, EC 2.7.1.91). Catalysed by sphingosine kinase: 137972009.
2. Sphingosine 1-phosphate <=> Ethanolamine phosphate. Sphingosine 1-phosphate <=> Ethanolamine phosphate + Hexadecenal (R06516, EC 4.1.2.27). Catalysed by sphinganine-1-phosphate aldolase: 137999949.

Glycogen degradation, glycogen => glucose-6P (module M00855, complete in this genome)
1. Starch <=> D-Glucose 1-phosphate. Starch + Orthophosphate <=> Amylose + D-Glucose 1-phosphate (R02111, EC 2.4.1.1). Catalysed by glycogen phosphorylase: 137979927; glycogen debranching enzyme: 137973775.
2. D-Glucose 1-phosphate <=> D-Glucose 6-phosphate (R08639, EC 5.4.2.2). Catalysed by phosphoglucomutase: 137973122.

GDP-Man biosynthesis, Man => GDP-Man (module M01015, complete in this genome)
1. D-Mannose <=> D-Mannose 6-phosphate. ATP + D-Mannose <=> ADP + D-Mannose 6-phosphate (R01326, EC 2.7.1.1). Catalysed by hexokinase: 138006431.
2. D-Mannose 6-phosphate <=> D-Mannose 1-phosphate (R01818, EC 5.4.2.8). Catalysed by phosphomannomutase: 137969427.
3. D-Mannose 1-phosphate <=> GDP-mannose. Reaction R00885.

Reductive pentose phosphate cycle (Calvin cycle) (module M00165, partly present)
1. CO2 + D-Ribulose 1,5-bisphosphate <=> 3-Phospho-D-glycerate. Reaction R00024.
2. 3-Phospho-D-glycerate <=> 3-Phospho-D-glyceroyl phosphate. Reaction R01512 (137973583), as in step 7 of module M00001.
3. 3-Phospho-D-glyceroyl phosphate <=> D-Glyceraldehyde 3-phosphate. Reaction R01061 (137997965), as in step 6 of module M00001.
4. D-Glyceraldehyde 3-phosphate <=> Glycerone phosphate. Reaction R01015 (137997329), as in step 5 of module M00001.
5. D-Glyceraldehyde 3-phosphate + Glycerone phosphate <=> D-Fructose 1,6-bisphosphate. Reaction R01068 (137976510), as in step 4 of module M00001.
6. D-Fructose 1,6-bisphosphate <=> D-Fructose 6-phosphate. D-Fructose 1,6-bisphosphate + H2O <=> D-Fructose 6-phosphate + Orthophosphate (R00762, EC 3.1.3.11). Catalysed by fructose-1,6-bisphosphatase I: 137992815.
7. D-Fructose 6-phosphate + D-Glyceraldehyde 3-phosphate <=> D-Erythrose 4-phosphate + D-Xylulose 5-phosphate. Reaction R01067 (138011576), as in step 8 of module M00004.
8. D-Erythrose 4-phosphate + Glycerone phosphate <=> Sedoheptulose 1,7-bisphosphate. Sedoheptulose 1,7-bisphosphate <=> Glycerone phosphate + D-Erythrose 4-phosphate (R01829, EC 4.1.2.13). Catalysed by fructose-bisphosphate aldolase, class I: 137976510.
9. From the product of step 7: D-Erythrose 4-phosphate + D-Fructose 6-phosphate <=> Sedoheptulose 7-phosphate + D-Glyceraldehyde 3-phosphate. Reaction R08575 (138007385), as in step 7 of module M00004.
10. From the product of step 8: Sedoheptulose 1,7-bisphosphate <=> Sedoheptulose 7-phosphate. Reaction R01845.
11. Sedoheptulose 7-phosphate + D-Glyceraldehyde 3-phosphate <=> D-Ribose 5-phosphate + D-Xylulose 5-phosphate. Reaction R01641 (138011576), as in step 6 of module M00004.
12. D-Ribose 5-phosphate <=> D-Ribulose 5-phosphate. Reaction R01056 (138006976), as in step 5 of module M00004.
13. From the product of step 11: D-Xylulose 5-phosphate <=> D-Ribulose 5-phosphate. Reaction R01529 (137992331), as in step 4 of module M00004.
14. D-Ribulose 5-phosphate <=> D-Ribulose 1,5-bisphosphate. Reaction R01523.

O-glycan biosynthesis, mannose type (core M3) (module M00872, partly present)
1. Dolichyl phosphate D-mannose + [Protein]-L-serine <=> (Man)1 (Ser/Thr)1. Dolichyl phosphate D-mannose + [Protein]-L-serine <=> Dolichyl phosphate + G13027 (R07620, EC 2.4.1.109). Catalysed by dolichyl-phosphate-mannose-protein mannosyltransferase: 137993508.
2. (Man)1 (Ser/Thr)1 <=> (GlcNAc)1 (Man)1 (Ser/Thr)1. UDP-N-acetyl-D-glucosamine + G13027 <=> UDP + G13087 (R11407, EC 2.4.1.312). Catalysed by protein O-mannose beta-1,4-N-acetylglucosaminyltransferase: 137996352.
3. (GlcNAc)1 (Man)1 (Ser/Thr)1 <=> O-mannose core M3. G13087 + UDP-N-acetyl-D-galactosamine <=> O-mannose core M3 + UDP (R12292, EC 2.4.1.313). Catalysed by beta-1,3-N-acetylgalactosaminyltransferase 2: 137972712.
4. O-mannose core M3 <=> Phospho-core M3. Reaction R12293.
5. New starting compound: CTP + D-Ribitol 5-phosphate <=> CDP-ribitol. CTP + D-Ribitol 5-phosphate <=> Diphosphate + CDP-ribitol (R02921, EC 2.7.7.40). Catalysed by D-ribitol-5-phosphate cytidylyltransferase: 137967447.
6. CDP-ribitol + Phospho-core M3 <=> (GalNAc)1 (GlcNAc)1 (Man)1 (Rib-ol)1 (P)2 (Ser/Thr)1. Phospho-core M3 + CDP-ribitol <=> G13093 + CMP (R12294, EC 2.7.8.-). Catalysed by fukutin: 137973307.
7. (GalNAc)1 (GlcNAc)1 (Man)1 (Rib-ol)1 (P)2 (Ser/Thr)1 <=> (GalNAc)1 (GlcNAc)1 (Man)1 (Rib-ol)2 (P)3 (Ser/Thr)1. G13093 + CDP-ribitol <=> G13094 + CMP (R12295, EC 2.7.8.-). Catalysed by fukutin-related protein: 137985042.
8. (GalNAc)1 (GlcNAc)1 (Man)1 (Rib-ol)2 (P)3 (Ser/Thr)1 <=> (GalNAc)1 (GlcNAc)1 (Man)1 (Rib-ol)2 (Xyl)1 (P)3 (Ser/Thr)1. UDP-D-xylose + G13094 <=> UDP + G13095 (R12244, EC 2.4.2.61). Catalysed by alpha-dystroglycan beta1,4-xylosyltransferase: 137973078.
9. (GalNAc)1 (GlcNAc)1 (Man)1 (Rib-ol)2 (Xyl)1 (P)3 (Ser/Thr)1 <=> (GalNAc)1 (GlcA)1 (GlcNAc)1 (Man)1 (Rib-ol)2 (Xyl)1 (P)3 (Ser/Thr)1. G13095 + UDP-D-glucuronate <=> G13096 + UDP (R12296, EC 2.4.1.-). Catalysed by beta-1,4-glucuronyltransferase 1: 138005592.
10. (GalNAc)1 (GlcA)1 (GlcNAc)1 (Man)1 (Rib-ol)2 (Xyl)1 (P)3 (Ser/Thr)1 <=> (GalNAc)1 (GlcA)1 (GlcNAc)1 (Man)1 (Rib-ol)2 (Xyl)2 (P)3 (Ser/Thr)1. G13096 + UDP-D-xylose <=> G13097 + UDP (R12297, EC 2.4.2.-). Catalysed by glycosyltransferase-like protein LARGE: 137970950.
11. (GalNAc)1 (GlcA)1 (GlcNAc)1 (Man)1 (Rib-ol)2 (Xyl)2 (P)3 (Ser/Thr)1 <=> (GalNAc)1 (GlcA)2 (GlcNAc)1 (Man)1 (Rib-ol)2 (Xyl)2 (P)3 (Ser/Thr)1. G13097 + UDP-D-glucuronate <=> G13098 + UDP (R12298, EC 2.4.1.-). Catalysed by glycosyltransferase-like protein LARGE: 137970950.

Lysine degradation, lysine => saccharopine => acetoacetyl-CoA (module M00032, partly present)
1. L-Lysine <=> N6-(L-1,3-Dicarboxypropyl)-L-lysine. N6-(L-1,3-Dicarboxypropyl)-L-lysine + NADP+ + H2O <=> L-Lysine + 2-Oxoglutarate + NADPH + H+ (R00716, EC 1.5.1.8). Catalysed by alpha-aminoadipic semialdehyde synthase: 138010574.
2. N6-(L-1,3-Dicarboxypropyl)-L-lysine <=> L-2-Aminoadipate 6-semialdehyde. N6-(L-1,3-Dicarboxypropyl)-L-lysine + NAD+ + H2O <=> L-Glutamate + L-2-Aminoadipate 6-semialdehyde + NADH + H+ (R02313, EC 1.5.1.9). Catalysed by alpha-aminoadipic semialdehyde synthase: 138010574.
3. L-2-Aminoadipate 6-semialdehyde <=> L-2-Aminoadipate. L-2-Aminoadipate 6-semialdehyde + NAD+ + H2O <=> L-2-Aminoadipate + NADH + H+ (R03102, EC 1.2.1.31). Catalysed by aldehyde dehydrogenase family 7 member A1: 137992812. Alternatively: L-2-Aminoadipate 6-semialdehyde + NADP+ + H2O <=> L-2-Aminoadipate + NADPH + H+ (R03103, EC 1.2.1.31). Catalysed by aldehyde dehydrogenase family 7 member A1: 137992812.
4. L-2-Aminoadipate <=> 2-Oxoadipate. Reaction R01939.
5. 2-Oxoadipate + Enzyme N6-(lipoyl)lysine => [Dihydrolipoyllysine-residue succinyltransferase] S-glutaryldihydrolipoyllysine. 2-Oxoadipate + Enzyme N6-(lipoyl)lysine <=> [Dihydrolipoyllysine-residue succinyltransferase] S-glutaryldihydrolipoyllysine + CO2 (R01940, EC 1.2.4.-). Catalysed by 2-oxoadipate dehydrogenase E1 component: 137991717. Alternatively: 2-Oxoadipate + Thiamin diphosphate <=> 4-Carboxy-1-hydroxybutyryl-ThPP + CO2 (R13166, EC 1.2.4.-). Catalysed by 2-oxoadipate dehydrogenase E1 component: 137991717. Then: 4-Carboxy-1-hydroxybutyryl-ThPP + Enzyme N6-(lipoyl)lysine <=> [Dihydrolipoyllysine-residue succinyltransferase] S-glutaryldihydrolipoyllysine + Thiamin diphosphate (R13167, EC 1.2.4.-). Catalysed by 2-oxoadipate dehydrogenase E1 component: 137991717.
6. [Dihydrolipoyllysine-residue succinyltransferase] S-glutaryldihydrolipoyllysine => Glutaryl-CoA. Glutaryl-CoA + Enzyme N6-(dihydrolipoyl)lysine <=> CoA + [Dihydrolipoyllysine-residue succinyltransferase] S-glutaryldihydrolipoyllysine (R02571, EC 2.3.1.61). Catalysed by 2-oxoglutarate dehydrogenase E2 component (dihydrolipoamide succinyltransferase): 137979945.
  Alternative to steps 5-6: 2-Oxoadipate <=> Glutaryl-CoA. 2-Oxoadipate + CoA + NAD+ <=> Glutaryl-CoA + CO2 + NADH + H+ (R01933, EC 1.2.1.-). Catalysed by dihydrolipoyl dehydrogenase: 138000163; 2-oxoglutarate dehydrogenase E2 component (dihydrolipoamide succinyltransferase): 137979945; 2-oxoadipate dehydrogenase E1 component: 137991717.
7. New starting compound: Enzyme N6-(dihydrolipoyl)lysine <=> Enzyme N6-(lipoyl)lysine. Reaction R07618 (138000163), as in step 6 of module M00009.
8. From the product of step 6: Glutaryl-CoA <=> Crotonoyl-CoA. Glutaryl-CoA + Electron-transferring flavoprotein <=> Crotonoyl-CoA + Reduced electron-transferring flavoprotein + CO2 (R02488, EC 1.3.8.6). Catalysed by glutaryl-CoA dehydrogenase: 137973495.
9. Crotonoyl-CoA <=> (S)-3-Hydroxybutanoyl-CoA. Reaction R03026 (137970083, 137975053, 137984681), as in step 26 of module M00087.
10. (S)-3-Hydroxybutanoyl-CoA <=> Acetoacetyl-CoA. Reaction R01975 (138004049), as in step 27 of module M00087.

GPI-anchor biosynthesis, core oligosaccharide (module M00065, partly present)
1. 1-Phosphatidyl-D-myo-inositol <=> (GlcNAc)1 (Ino-P)1. UDP-N-acetyl-D-glucosamine + 1-Phosphatidyl-D-myo-inositol <=> UDP + G00143 (R05916, EC 2.4.1.198). Catalysed by phosphatidylinositol N-acetylglucosaminyltransferase subunit A: 137984585; phosphatidylinositol N-acetylglucosaminyltransferase subunit C: 137985134; phosphatidylinositol N-acetylglucosaminyltransferase subunit Q: 137972385; phosphatidylinositol N-acetylglucosaminyltransferase subunit P: 137998048; dolichol phosphate-mannose biosynthesis regulatory protein: 137993091.
2. (GlcNAc)1 (Ino-P)1 <=> (GlcN)1 (Ino-P)1. G00143 + H2O <=> G00144 + Acetate (R05917, EC 3.5.1.89). Catalysed by N-acetylglucosaminylphosphatidylinositol deacetylase: 137976411.
3. (GlcN)1 (Ino-P)1 <=> (GlcN)1 (Ino(acyl)-P)1. Reaction R05918.
